Reactions with no subsystem in Acinetobacter baumannii OIFC087
Subsystem of AGORA2 Acinetobacter baumannii OIFC087, a genome-scale metabolic model of Acinetobacter baumannii OIFC087, version 2.01. It holds 19 reactions and 7 genes.

1. ATP synthase (four protons for one ATP), periplasmatic
   ADP [cytosol] + 4 H+ [periplasm] + phosphate [cytosol] => ATP [cytosol] + H2O [cytosol] + 3 H+ [cytosol]

2. cytochrome oxidase bd (ubiquinol-8: 2 protons), periplasmatic
   2 H+ [cytosol] + 0.5 O2 [cytosol] + Ubiquinol-8 [cytosol] => H2O [cytosol] + 2 H+ [periplasm] + Ubiquinone-8 [cytosol]

3. FMNH2-dependent monooxygenase, EC 1.14.14.5
   Reduced FMN + Isethionic acid + O2 => FMN + glycolaldehyde + H2O + H+ + Sulfite  (cytosol)
   Genes: ACIN5087_RS12920

4. FMNH2-dependent monooxygenase (methanesulfonate), EC 1.14.14.34, 1.14.14.5, 1.14.14.
   Reduced FMN + methanesulfonate + O2 => formaldehyde + FMN + H2O + H+ + Sulfite  (cytosol)
   Genes: ACIN5087_RS12920

5. FMNH2-dependent monooxygenase (ethanesulfonate)
   ethanesulfonate + Reduced FMN + O2 => Acetaldehyde + FMN + H2O + H+ + Sulfite  (cytosol)
   Genes: ACIN5087_RS12920

6. FMNH2-dependent monooxygenase (butanesulfonate), EC 1.14.14.5
   butanesulfonate + Reduced FMN + O2 => Butanal + FMN + H2O + H+ + Sulfite  (cytosol)
   Genes: ACIN5087_RS12920

7. FMN-dependent monooxygenase (hexanesulfonate)
   Reduced FMN + hexanesulfonate + O2 => FMN + H2O + H+ + hexanal + Sulfite  (cytosol)
   Genes: ACIN5087_RS12920

8. FMNH2-dependent monooxygenase (sulfoacetate)
   Reduced FMN + O2 + sulfoacetate => FMN + glyoxylate + H2O + H+ + Sulfite  (cytosol)
   Genes: ACIN5087_RS12920

9. ferredoxin oxidoreductase, EC 1.18.1.2
   Reduced ferredoxin + NADP+ <=> Oxidized ferredoxin + H+ + NADPH  (cytosol)
   Genes: ACIN5087_RS17245 or ACIN5087_RS21230

10. hydrogenase (ubiquinone-8: 2 protons), periplasmatic
   Hydrogen [cytosol] + 2 H+ [cytosol] + Ubiquinone-8 [cytosol] => 2 H+ [periplasm] + Ubiquinol-8 [cytosol]

11. NADH dehydrogenase (ubiquinone-8 ), EC 1.6.5.3
   H+ + NADH + Ubiquinone-8 => NAD+ + Ubiquinol-8  (cytosol)
   Genes: ACIN5087_RS05550 or ACIN5087_RS14990

12. NADH dehydrogenase (ubiquinone-8 & 3.5 protons), periplasmatic
   4.5 H+ [cytosol] + NADH [cytosol] + Ubiquinone-8 [cytosol] => 3.5 H+ [periplasm] + NAD+ [cytosol] + Ubiquinol-8 [cytosol]

13. NADH dehydrogenase (demethylmenaquinone-8 & 0 protons), EC 1.6.5.3
   2-Demethylmenaquinone 8 + H+ + NADH => 2-Demethylmenaquinol 8 + NAD+  (cytosol)
   Genes: ACIN5087_RS14990 or ACIN5087_RS05550

14. nitrite Reductase (NADH), EC 1.7.1.15
   5 H+ + 3 NADH + Nitrite => 2 H2O + 3 NAD+ + Ammonium  (cytosol)
   Genes: 903929.3.2863_49.peg or 903929.3.2864_49.peg

15. Nitrite reductase (NADP), EC 1.7.1.4
   5 H+ + 3 NADPH + Nitrite => 2 H2O + 3 NADP+ + Ammonium  (cytosol)
   Genes: 903929.3.2863_49.peg or 903929.3.2864_49.peg

16. Cytochrome oxidase, proton pump (Menaquinol), periplasmatic
   4 H+ [cytosol] + Menaquinol 8 [cytosol] + 0.5 O2 [cytosol] => H2O [cytosol] + 4 H+ [periplasm] + Menaquinone 8 [cytosol]

17. NADH dehydrogenase (menaquinone-8 & 0 protons), EC 1.6.5.3
   H+ + Menaquinone 8 + NADH => Menaquinol 8 + NAD+  (cytosol)
   Genes: ACIN5087_RS05550 or ACIN5087_RS14990

18. cytochrome oxidase bd (menaquinol-8: 2 protons), periplasmatic
   2 H+ [cytosol] + Menaquinol 8 [cytosol] + 0.5 O2 [cytosol] => H2O [cytosol] + 2 H+ [periplasm] + Menaquinone 8 [cytosol]

19. bio1
   0.0030965 10-Formyltetrahydrofolate + 0.0030965 2-Demethylmenaquinone 8 + 0.0030965 5-Methyltetrahydrofolate + 0.0030965 acyl carrier protein + 0.025011 Peptidoglycan polymer (n subunits) + 0.0030965 Adenosylcobalamin + 0.42793 L-alanine + 0.0030965 S-Adenosyl-L-methionine + 0.2467 L-arginine + 0.20083 L-asparagine + 0.20083 L-aspartate + 40.1102 ATP + 0.0030965 calcium(2+) + 0.0030965 Chloride + 0.010648 cardiolipin (tetraoctadecanoyl, n-C18:0) + 0.010648 cardiolipin (14-methyl-hexadecanoyl, anteiso-C17) + 0.010648 cardiolipin (15-methyl-hexadecanoyl, iso-C17) + 0.0030965 CoA + 0.0030965 Co2+ + 0.025011 core oligosaccharide lipid A + 0.084104 CTP + 0.0030965 Cu2+ + 0.076147 L-cysteine + 0.019547 dATP + 0.012497 dCTP + 0.012497 dGTP + DNA replication + 0.02504 dTDP-L-rhamnose + 0.019547 dTTP + 0.0030965 FAD + 0.0030965 Fe2+ + 0.0030965 Fe3+ + 0.21909 L-glutamine + 0.21909 L-glutamate + 0.50987 Glycine + 0.0030965 Reduced glutathione + 0.13541 GTP + 35.5403 H2O + 0.079264 L-histidine + 0.2418 L-isoleucine + 0.0030965 potassium + 0.02504 KDO(2)-lipid IV(A) with laurate + 0.37539 L-leucine + 0.28544 L-lysine + 0.1278 L-methionine + 0.0030965 magnesium + 0.0030965 Mn2+ + 0.0030965 Menaquinone 8 + 0.0030965 NAD+ + 0.0030965 NADP+ + 0.010648 phosphatidylethanolamine (dioctadecanoyl, n-C18:0) + 0.010648 Phosphatidylethanolamine (14-methyl-hexadecanoyl, anteiso-C17) + 0.010648 Phosphatidylethanolamine (15-methyl-hexadecanoyl, iso-C17) + 0.010648 Phosphatidylglycerol (dioctadecanoyl, n-C18:0) + 0.010648 Phosphatidylglycerol (14-methyl-hexadecanoyl, anteiso-C17) + 0.010648 Phosphatidylglycerol (15-methyl-hexadecanoyl, iso-C17) + 0.15452 L-phenylalanine + 0.0030965 Protoheme + 0.18435 L-proline + Protein biosynthesis + 0.0030965 Putrescine + 0.0030965 Pyridoxal 5-phosphate + 0.0030965 Ubiquinone-8 + 0.0030965 Riboflavin + RNA transcription + 0.17946 L-serine + 0.0030965 Siroheme + 0.0030965 sulfate + 0.0030965 Spermidine + 0.0030965 5,6,7,8-Tetrahydrofolate + 0.0030965 Thiamine diphosphate + 0.21107 L-threonine + 0.047202 L-tryptophan + 0.12068 L-tyrosine + 0.025011 Undecaprenyl diphosphate + 0.090832 UTP + 0.35223 L-valine + 0.0030965 Zinc => 0.025011 Peptidoglycan polymer (n-1 subunits) + 40 ADP + 0.0030965 apoprotein + Produced biomass + 0.0030965 Cobinamide + 0.0030965 5,6-Dimethylbenzimidazole + 40 H+ + 39.9969 phosphate + 0.48461 Diphosphate  (cytosol)